# Novobiocin biosynthesis - Campylobacter jejuni subsp. jejuni IA3902
KEGG pathway cji00401
Organism: Campylobacter jejuni subsp. jejuni IA3902 (Prokaryotes > Bacteria > Campylobacterota > Campylobacter)
Genes are placed on KEGG's reference pathway by orthology. The organism may not use every step.
Class: Metabolism > Biosynthesis of other secondary metabolites

Reactions:
* L-Tyrosine <=> 3-(4-Hydroxyphenyl)pyruvate. L-Tyrosine + 2-Oxoglutarate <=> 3-(4-Hydroxyphenyl)pyruvate + L-Glutamate (R00734, EC 2.6.1.1, 2.6.1.9). Catalysed by aspartate aminotransferase: aspB (CJSA_0718); histidinol-phosphate aminotransferase: hisC (CJSA_0291).
* Prephenate => 3-(4-Hydroxyphenyl)pyruvate. Prephenate + NAD+ <=> 3-(4-Hydroxyphenyl)pyruvate + CO2 + NADH + H+ (R01728, EC 1.3.1.12). Catalysed by prephenate dehydrogenase: tyrA (CJSA_0121).
